Tyrosine metabolism in Acinetobacter baumannii
Subsystem of KBase model GCF_000746645.1, a genome-scale metabolic model of Acinetobacter baumannii. It holds 6 reactions and 7 genes.
The model file names no subsystems; reactions are grouped by the subsystem or pathway that their identifiers have in BiGG, VMH, KEGG or MetaCyc, so a group may be only a fragment of its pathway.

1. 3,4-Dihydroxyphenylacetate:oxygen 2,3-oxidoreductase (decyclizing) (rxn02366_c0), EC 1.13.11.15
   O2 + Homoprotocatechuate → H+ + 5-Carboxymethyl-2-hydroxymuconic semialdehyde  (cytosol)
   Genes: IX87_RS20090

2. 5-carboxymethyl-2-hydroxymuconic-semialdehyde:NAD+ oxidoreductase (rxn03055_c0), EC 1.1.1.312, 1.2.1.45, 1.2.1.60
   H2O + NAD + 5-Carboxymethyl-2-hydroxymuconic semialdehyde → NADH + 2 H+ + 5-Carboxymethyl-2-hydroxymuconate  (cytosol)
   Genes: IX87_RS20095

3. 5-Carboxymethyl-2-hydroxymuconate delta2,delta4-2-oxo,delta3-isomerase (rxn03040_c0), EC 5.3.3.10
   5-Carboxymethyl-2-hydroxymuconate ⇌ 5-Carboxy-2-oxohept-3-enedioate  (cytosol)
   Genes: IX87_RS20085 and IX87_RS06295

4. 5-Oxopent-3-ene-1,2,5-tricarboxylate carboxy-lyase (rxn03041_c0), EC 4.1.1.68
   H+ + 5-Carboxy-2-oxohept-3-enedioate → CO2 + 2-Hydroxyhepta-2,4-dienedioate  (cytosol)
   Genes: IX87_RS20100 and IX87_RS20105

5. rxn02885 (rxn02885_c0), EC 5.3.2.M1, 5.3.3.-
   2-Hydroxyhepta-2,4-dienedioate → 2-Oxohept-3-enedioate  (cytosol)
   Genes: IX87_RS20100 and IX87_RS20105

6. rxn02883 (rxn02883_c0), EC 4.2.1.-
   2,4-Dihydroxyhept-2-enedioate → H2O + 2-Oxohept-3-enedioate  (cytosol)
   Genes: IX87_RS20080